# Cardiolipin Biosynthesis CL(8:0/17:0/i-17:0/19:0) (SMP0664638)

Organism: Rattus norvegicus
Category: Metabolite Pathway / Metabolic
Propagated by homology from SMP0224128

## Summary
Cardiolipin (CL) is an important component of the inner mitochondrial membrane where it constitutes about 20% of the total lipid composition. It is essential for the optimal function of numerous enzymes that are involved in mitochondrial energy metabolism (Wikipedia). Cardiolipin biosynthesis occurs mainly in the mitochondria, but there also exists an alternative synthesis route for CDP-diacylglycerol that takes place in the endoplasmic reticulum. This second route may supplement this pathway. All membrane-localized enzymes are coloured dark green in the image. First, dihydroxyacetone phosphate (or glycerone phosphate) from glycolysis is used by the cytosolic enzyme glycerol-3-phosphate dehydrogenase [NAD(+)] to synthesize sn-glycerol 3-phosphate. Second, the mitochondrial outer membrane enzyme glycerol-3-phosphate acyltransferase esterifies an acyl-group to the sn-1 position of sn-glycerol 3-phosphate to form 1-acyl-sn-glycerol 3-phosphate (lysophosphatidic acid or LPA). Third, the enzyme 1-acyl-sn-glycerol-3-phosphate acyltransferase converts LPA into phosphatidic acid (PA or 1,2-diacyl-sn-glycerol 3-phosphate) by esterifying an acyl-group to the sn-2 position of the glycerol backbone. PA is then transferred to the inner mitochondrial membrane to continue cardiolipin synthesis. Fourth, magnesium-dependent phosphatidate cytidylyltransferase catalyzes the conversion of PA into CDP-diacylglycerol. Fifth, CDP-diacylglycerol--glycerol-3-phosphate 3-phosphatidyltransferase synthesizes phosphatidylglycerophosphate (PGP). Sixth, phosphatidylglycerophosphatase and protein-tyrosine phosphatase dephosphorylates PGP to form phosphatidylglycerol (PG). Last, cardiolipin synthase catalyzes the synthesis of cardiolipin by transferring a phosphatidyl group from a second CDP-diacylglycerol to PG. It requires a divalent metal cation cofactor.

## References
PMID 15057822, PMID 22673903, PMID 15489334, PMID 15632090